UDP-alpha-D-glucose biosynthesis I in an organism or community that the file does not name
Subsystem of GCA_001077535.2 (dienerlab/2026_strain_course), a genome-scale metabolic model of an organism or community that the file does not name. It holds 7 reactions and 5 genes.

reaction | equation | compartment | EC | gene rule | PMID
UTP:alpha-D-glucose-1-phosphate uridylyltransferase | UTP + Glucose-1-phosphate <=> PPi + UDP-glucose | cytosol | 2.7.7.64, 2.7.7.9 | CP011968_1_2676 or CP011968_1_3413 | -
alpha-D-Glucose 1-phosphate 1,6-phosphomutase | Glucose-1-phosphate <=> D-glucose-6-phosphate | cytosol | 5.4.2.2 | CP011968_1_1515 or CP011968_1_2741 | -
D-Ribose 1,5-phosphomutase | Ribose 1-phosphate <=> ribose-5-phosphate | cytosol | 5.4.2.7 | CP011968_1_1170 or CP011968_1_1515 or CP011968_1_2741 | -
alpha-D-Hexose 1-phosphate 1,6-phosphomutase | alpha-D-Hexose 1-phosphate <=> alpha-D-Hexose 6-phosphate | cytosol | 5.4.2.2 | CP011968_1_1515 or CP011968_1_2741 | -
UTP:beta-L-arabinose-1-phosphate uridylyltransferase | UTP + beta-L-Arabinose 1-phosphate <=> PPi + UDP-L-arabinose | cytosol | 2.7.7.64, 2.7.7.9 | CP011968_1_2676 or CP011968_1_3413 | -
alpha-D-glucose 1,6-phosphomutase | Glucose-1-phosphate <=> beta-D-Glucose 6-phosphate | cytosol | 5.4.2.2 | CP011968_1_1515 or CP011968_1_2741 | -
D-Ribose 1,5-phosphomutase | Ribose 1-phosphate <=> alpha-D-Ribose 5-phosphate | cytosol | 5.4.2.7 | CP011968_1_1170 or CP011968_1_1515 or CP011968_1_2741 | -

Genes: CP011968_1_2676, CP011968_1_3413, CP011968_1_1515, CP011968_1_2741, CP011968_1_1170